SA_USA300_FPR3757 (anauntaroiu/data-integration-project): Reactions with no subsystem (part 2 of 2)
Organism: Staphylococcus aureus subsp. aureus USA300
250 reactions and 112 genes.

reaction | equation | compartment | EC | gene rule | PMID
salicylate NADH oxygen oxidoreductase | 2 H+ + 3-Methylsalicylate + NADH + O2 => 3-Methylcatechol + CO2 + H2O + NAD+ | cytoplasm | - | SAUSA300_2255 | -
3-Methylcatechol oxygen 2 3-oxidoreductasedecyclizing | 3-Methylcatechol + O2 <=> 2-Hydroxy-6-keto-2,4-heptadienoate + H+ | cytoplasm | - | None [SAUSA300_2461] | -
S-Malate acceptor oxidoreductase | FAD + L-Malate => FADH2 + Oxaloacetate | cytoplasm | - | SAUSA300_2541 or SAUSA300_2312 | -
salicylate NADH oxygen oxidoreductase | 4-Hydroxymethylsalicylate + 2 H+ + NADH + O2 => 4-Hydroxymethylcatechol + CO2 + H2O + NAD+ | cytoplasm | - | SAUSA300_2255 | -
rxn07468 | Dehydrosqualene => 4_4'-Diaponeurosporene + 6 H+ | cytoplasm | - | SAUSA300_2498 | -
anteisoheptadecanoyl-lipoteichoic acid synthesis n=24  unlinked  D-alanine substituted | 24 D-Alanine + Anteisoheptadecanoyllipoteichoic acid n=24 linked unsubstituted + 24 ATP => 24 AMP + Anteisoheptadecanoyllipoteichoic acid n=24 linked D-alanine substituted + 24 Diphosphate | cytoplasm | - | SAUSA300_0838 | -
UTP alpha-D-glucose-1-phosphate uridylyltransferase | D-Glucose 1-phosphate + UTP <=> Diphosphate + UDPglucose | cytoplasm | - | SAUSA300_2439 | -
myristoyl-UDP-glucosyltransferase monoglucosyl | 1,2-Diacyl-sn-glycerol (ditetradecanoyl, n-C14:0) + UDPglucose <=> Monoglucosyl-1 2 dimyristoylglycerol + UDP | cytoplasm | - | SAUSA300_0918 | -
myristoyl-UDP-glucosyltransferase diglucosyl | Monoglucosyl-1 2 dimyristoylglycerol + UDPglucose <=> Diglucosyl-1 2 dimyristoylglycerol + UDP | cytoplasm | - | SAUSA300_0918 | -
isohexadecanoyl-lipoteichoic acid synthesis n=24  linked  glucose substituted | Isohexadecanoyllipoteichoic acid n=24 linked unsubstituted + 24 UDPglucose <=> Isohexadecanoyllipoteichoic acid n=24 linked glucose substituted + 24 UDP | cytoplasm | - | SAUSA300_0939 or SAUSA300_0550 or SAUSA300_0549 | -
myristoyl-lipoteichoic acid synthesis n=24  linked  glucose substituted | Myristoyllipoteichoic acid n=24 linked unsubstituted + 24 UDPglucose <=> Myristoyllipoteichoic acid n=24 linked glucose substituted + 24 UDP | cytoplasm | - | SAUSA300_0939 or SAUSA300_0550 or SAUSA300_0549 | -
anteisopentadecanoyl-lipoteichoic acid synthesis n=24  linked  glucose substituted | Anteisopentadecanoyllipoteichoic acid n=24 linked unsubstituted + 24 UDPglucose <=> Anteisopentadecanoyllipoteichoic acid n=24 linked glucose substituted + 24 UDP | cytoplasm | - | SAUSA300_0939 or SAUSA300_0550 or SAUSA300_0549 | -
palmitoyl-UDP-glucosyltransferase diglucosyl | Monoglucosyl-1 2 dipalmitoylglycerol + UDPglucose <=> Diglucosyl-1 2 dipalmitoylglycerol + UDP | cytoplasm | - | SAUSA300_0918 | -
stearoyl-lipoteichoic acid synthesis n=24  linked  glucose substituted | Stearoyllipoteichoic acid n=24 linked unsubstituted + 24 UDPglucose <=> Stearoyllipoteichoic acid n=24 linked glucose substituted + 24 UDP | cytoplasm | - | SAUSA300_0939 or SAUSA300_0550 or SAUSA300_0549 | -
isotetradecanoyl-lipoteichoic acid synthesis n=24  linked  glucose substituted | Isotetradecanoyllipoteichoic acid n=24 linked unsubstituted + 24 UDPglucose <=> Isotetradecanoyllipoteichoic acid n=24 linked glucose substituted + 24 UDP | cytoplasm | - | SAUSA300_0939 or SAUSA300_0550 or SAUSA300_0549 | -
isopentadecanoyl-lipoteichoic acid synthesis n=24  linked  glucose substituted | Isopentadecanoyllipoteichoic acid n=24 linked unsubstituted + 24 UDPglucose <=> Isopentadecanoyllipoteichoic acid n=24 linked glucose substituted + 24 UDP | cytoplasm | - | SAUSA300_0939 or SAUSA300_0550 or SAUSA300_0549 | -
stearoyl-UDP-glucosyltransferase diglucosyl | Monoglucosyl-1 2 distearoylglycerol + UDPglucose <=> Diglucosyl-1 2 distearoylglycerol + UDP | cytoplasm | - | SAUSA300_0918 | -
palmitoyl-UDP-glucosyltransferase monoglucosyl | 1,2-Diacyl-sn-glycerol (dihexadecanoyl, n-C16:0) + UDPglucose <=> Monoglucosyl-1 2 dipalmitoylglycerol + UDP | cytoplasm | - | SAUSA300_0918 | -
stearoyl-UDP-glucosyltransferase monoglucosyl | 1,2-Diacyl-sn-glycerol (dioctadecanoyl, n-C18:0) + UDPglucose <=> Monoglucosyl-1 2 distearoylglycerol + UDP | cytoplasm | - | SAUSA300_0918 | -
palmitoyl-lipoteichoic acid synthesis n=24  linked  glucose substituted | Palmitoyllipoteichoic acid n=24 linked unsubstituted + 24 UDPglucose <=> Palmitoyllipoteichoic acid n=24 linked glucose substituted + 24 UDP | cytoplasm | - | SAUSA300_0939 or SAUSA300_0550 or SAUSA300_0549 | -
anteisoheptadecanoyl-lipoteichoic acid synthesis n=24  linked  glucose substituted | Anteisoheptadecanoyllipoteichoic acid n=24 linked unsubstituted + 24 UDPglucose <=> Anteisoheptadecanoyllipoteichoic acid n=24 linked glucose substituted + 24 UDP | cytoplasm | - | SAUSA300_0939 or SAUSA300_0550 or SAUSA300_0549 | -
isoheptadecanoyl-lipoteichoic acid synthesis n=24  linked  glucose substituted | Isoheptadecanoyllipoteichoic acid n=24 linked unsubstituted + 24 UDPglucose <=> Isoheptadecanoyllipoteichoic acid n=24 linked glucose substituted + 24 UDP | cytoplasm | - | SAUSA300_0939 or SAUSA300_0550 or SAUSA300_0549 | -
4,4'-diaponeurosporenoate glycosyltransferase | 4,4'-diaponeurosporenoate + UDPglucose => glucosyl-4,4'-diaponeurosporenoate + UDP | cytoplasm | - | None [SAUSA300_2500] | -
glycosyl-4,4'-diaponeurosporenoate acyltransferase | glucosyl-4,4'-diaponeurosporenoate + 12-methyltetradecanoate => staphyloxanthin | cytoplasm | - | None [SAUSA300_2502] | -
glycerol teichoic acid synthesis (n=25, glucose sub) | N-Acetyl-D-glucosamine + 25 CDPglycerol + UDP-N-acetyl-D-mannosamine + 25 UDPglucose => 25 CMP + glycerol teichoic acid (n=25), unlinked, glucose substituted + 51 H+ + 26 UDP | cytoplasm | - | SAUSA300_0625 and None [SAUSA300_0248] and SAUSA300_0626 and SAUSA300_0628 and SAUSA300_0624 and None [SAUSA300_0627] and (SAUSA300_0550 or SAUSA300_0549) and SAUSA300_0623 | -
Glucosyl Phosphoglycerol Combination (SA) | 2 glycerol teichoic acid (n=25), unlinked, unsubstituted + 2 glycerol teichoic acid (n=25), unlinked, D-ala substituted + 2 glycerol teichoic acid (n=25), unlinked, glucose substituted => Glucosyl Phosphoglycerol (SA) | cytoplasm | - | - | -
acyl-CoA dehydrogenase (dodecanoyl-CoA) | trans-Dodec-2-enoyl-CoA + H+ + NADH => Dodecanoyl-CoA (n-C12:0CoA) + NAD+ | cytoplasm | - | SAUSA300_0177 | -
isotetradecanoyl-lipoteichoic acid synthesis n=24  linked  N-acetylglucosamine substituted | Isotetradecanoyllipoteichoic acid n=24 linked unsubstituted + 24 UDP-N-acetyl-D-glucosamine <=> Isotetradecanoyllipoteichoic acid n=24 linked N-acetyl-D-glucosamine + 24 UDP | cytoplasm | - | SAUSA300_0731 | -
isotetradecanoyl-lipoteichoic acid synthesis n=24  unlinked  D-alanine substituted | 24 D-Alanine + 24 ATP + Isotetradecanoyllipoteichoic acid n=24 linked unsubstituted => 24 AMP + Isotetradecanoyllipoteichoic acid n=24 linked D-alanine substituted + 24 Diphosphate | cytoplasm | - | SAUSA300_0838 | -
ATP D-fructose-1-phosphate 6-phosphotransferase | ATP + D-Fructose 1-phosphate => ADP + D-Fructose 1,6-bisphosphate | cytoplasm | - | SAUSA300_2153 and SAUSA300_0684 | -
3-methylbutanoyl-CoA enzyme N6-dihydrolipoyllysine | Dihydrolipoamide + Isovaleryl-CoA <=> S-(3-Methylbutanoyl)-dihydrolipoamide + CoA | cytoplasm | - | SAUSA300_1464 | -
rxn07433 | 3-Methyl-1-hydroxybutyl-TPP + Lipoamide <=> S-(3-Methylbutanoyl)-dihydrolipoamide + Thiamine diphosphate | cytoplasm | - | SAUSA300_1466 and SAUSA300_1465 | -
4-Methyl-2-oxopentanoate:lipoamide oxidoreductase(decarboxylating and acceptor-2-methylpropanoylating) | 4-Methyl-2-oxopentanoate + H+ + Lipoamide <=> S-(3-Methylbutanoyl)-dihydrolipoamide + CO2 | cytoplasm | 1.2.4.4 | SAUSA300_1466 and SAUSA300_1465 | -
rxn07430 | 3-Methyl-2-oxobutanoate + H+ + Thiamine diphosphate => 2-Methyl-1-hydroxypropyl-TPP + CO2 | cytoplasm | - | SAUSA300_1466 and SAUSA300_1465 | -
rxn07431 | 2-Methyl-1-hydroxypropyl-TPP + Lipoamide <=> S-(2-Methylpropanoyl)-dihydrolipoamide + Thiamine diphosphate | cytoplasm | - | SAUSA300_1466 and SAUSA300_1465 | -
3-Carboxy-1-hydroxypropyl-ThPP lipoamde | 3-Carboxy-1-hydroxypropyl-ThPP + Lipoamide <=> S-Succinyldihydrolipoamide + Thiamine diphosphate | cytoplasm | - | SAUSA300_1306 | -
rxn00544 | Acetaldehyde + Thiamine diphosphate => hydroxyethyl thiamin diphosphate | cytoplasm | - | SAUSA300_0190 | -
(S)-2-Aceto-2-hydroxybutanoate pyruvate-lyase (carboxylating) | 2-Oxobutanoate + hydroxyethyl thiamin diphosphate <=> (S)-2-Aceto-2-hydroxybutanoate + Thiamine diphosphate | cytoplasm | - | SAUSA300_2007 and SAUSA300_2008 | -
(S)-2-Aceto-2-hydroxybutanoate:NADP+ oxidoreductase (isomerizing) | (S)-2-Aceto-2-hydroxybutanoate <=> (R)-3-Hydroxy-3-methyl-2-oxopentanoate | cytoplasm | - | SAUSA300_2009 | -
ketol-acid reductoisomerase (2-Aceto-2-hydroxybutanoate) | (S)-2-Aceto-2-hydroxybutanoate + H+ + NADPH => (R)-2,3-Dihydroxy-3-methylpentanoate + NADP+ | cytoplasm | - | SAUSA300_2009 | -
rxn07434 | (S)-3-Methyl-2-oxopentanoate + H+ + Thiamine diphosphate => 2-Methyl-1-hydroxybutyl-TPP + CO2 | cytoplasm | - | SAUSA300_1466 and SAUSA300_1465 | -
rxn07435 | 2-Methyl-1-hydroxybutyl-TPP + Lipoamide <=> S-(2-Methylbutanoyl)-dihydrolipoamide + Thiamine diphosphate | cytoplasm | - | SAUSA300_1466 and SAUSA300_1465 | -
S-2-methylbutanoyl-CoA enzyme N6-dihydrolipoyllysine | 2-Methylbutanoyl-CoA + Dihydrolipoamide <=> S-(2-Methylbutanoyl)-dihydrolipoamide + CoA | cytoplasm | - | SAUSA300_1464 | -
2-Oxoglutarate Thiamin diphosphate 2-oxidoreductasedecarboxylating | 2-Oxoglutarate + H+ + Thiamine diphosphate => 3-Carboxy-1-hydroxypropyl-ThPP + CO2 | cytoplasm | - | SAUSA300_1306 | -
rxn07432 | 4-Methyl-2-oxopentanoate + H+ + Thiamine diphosphate => 3-Methyl-1-hydroxybutyl-TPP + CO2 | cytoplasm | - | SAUSA300_1466 and SAUSA300_1465 | -
salicylate NADH oxygen oxidoreductase | 2 H+ + m-Cresotic_acid + NADH + O2 => 4-Methylcatechol + CO2 + H2O + NAD+ | cytoplasm | - | SAUSA300_2255 | -
4-Methylcatechol oxygen 2 3-oxidoreductasedecyclizing | 4-Methylcatechol + O2 <=> H+ + 2-Hydroxy-5-methyl-cis,cis-muconic semialdehyde | cytoplasm | - | None [SAUSA300_2461] | -
dihydoorotic acid dehydrogenase | (S)-Dihydroorotate + O2 => Hydrogen peroxide + Orotate | cytoplasm | - | SAUSA300_2526 | -
adenylosuccinate lyase | N6-(1,2-Dicarboxyethyl)-AMP <=> AMP + Fumarate | cytoplasm | - | SAUSA300_1889 | -
L-cysteine ThiI sulfurtransferase | C15811 + L-Cysteine <=> L-Alanine + C15812 | cytoplasm | - | SAUSA300_1662 or SAUSA300_1579 | -
8-amino-7-oxononanoate synthase | L-Alanine + H+ + Pimeloyl-CoA => 8-Amino-7-oxononanoate + CO2 + CoA | cytoplasm | - | SAUSA300_2370 | -
FACOAL160ISO | ATP + CoA + Fatty acid (iso-C16:0) + H+ => AMP + Iso C160 CoA C37H62N7O17P3S1 + Diphosphate | cytoplasm | - | - | -
4-Nitrophenyl phosphate phosphohydrolase | 4-Nitrophenyl phosphate + H2O => 4-Nitrophenol + H+ + Phosphate | cytoplasm | - | SAUSA300_2561 | -
amidase | acrylamide + H2O => Acrylate + Ammonium | cytoplasm | 3.5.1.4 | SAUSA300_1987 | -
NAPRTase (rev) | Nicotinate D-ribonucleotide + Diphosphate <=> H+ + Nicotinate + 5-Phospho-alpha-D-ribose 1-diphosphate | cytoplasm | - | SAUSA300_1894 | -
uracil phosphoribosyltransferase (r) | 5-Phospho-alpha-D-ribose 1-diphosphate + Uracil <=> Diphosphate + UMP | cytoplasm | - | SAUSA300_1091 or SAUSA300_2066 | -
teichuronic acid n=45  unlinked  GalNAc-GlcA repeated | 45 UDP-N-acetyl-D-galactosamine + 45 UDP-D-glucuronate <=> 45 H+ + teichuronic acid GlcA GalNac 45 repeating unit + 45 UDP + 45 UMP | cytoplasm | - | SAUSA300_0133 | -
palmitoyl-lipoteichoic acid synthesis n=24  unlinked  D-alanine substituted | 24 D-Alanine + 24 ATP + Palmitoyllipoteichoic acid n=24 linked unsubstituted => 24 AMP + Palmitoyllipoteichoic acid n=24 linked D-alanine substituted + 24 Diphosphate | cytoplasm | - | SAUSA300_0838 | -
isopentadecanoyl-lipoteichoic acid synthesis n=24  unlinked  D-alanine substituted | 24 D-Alanine + 24 ATP + Isopentadecanoyllipoteichoic acid n=24 linked unsubstituted => 24 AMP + Isopentadecanoyllipoteichoic acid n=24 linked D-alanine substituted + 24 Diphosphate | cytoplasm | - | SAUSA300_0838 | -
stearoyl-lipoteichoic acid synthesis n=24  linked  N-acetylglucosamine substituted | Stearoyllipoteichoic acid n=24 linked unsubstituted + 24 UDP-N-acetyl-D-glucosamine <=> Stearoyllipoteichoic acid n=24 linked N-acetyl-D-glucosamine + 24 UDP | cytoplasm | - | SAUSA300_0731 | -
palmitoyl-lipoteichoic acid synthesis n=24  linked  N-acetylglucosamine substituted | Palmitoyllipoteichoic acid n=24 linked unsubstituted + 24 UDP-N-acetyl-D-glucosamine <=> Palmitoyllipoteichoic acid n=24 linked N-acetyl-D-glucosamine + 24 UDP | cytoplasm | - | SAUSA300_0731 | -
ribokinase reversible | ATP + D-Ribose => ADP + alpha-D-Ribose 5-phosphate | cytoplasm | - | SAUSA300_0262 | -
beta-glucosidase methyl-alpha-D-glucoside | D-Glucose + Methanol => alpha-Methyl-D-glucoside + H2O | cytoplasm | - | - | -
2-Amino-4-hydroxy-6-hydroxymethyl-7 8-dihydropteridine 4- | 4-Aminobenzoate + 6-hydroxymethyl dihydropterin <=> Dihydropteroate + H2O | cytoplasm | - | SAUSA300_0492 | -
N-acetyl-g-glutamyl-phosphate reductase | N-Acetyl-L-glutamyl 5-phosphate + NADPH => N-Acetyl-L-glutamate 5-semialdehyde + NADP+ + Phosphate | cytoplasm | - | SAUSA300_0186 or SA451515_255 | -
rxn03906 | 1-Hydroxy-2-naphthoate + 2 H+ + NADH + O2 => 1_2-Naphthalenediol + CO2 + H2O + NAD+ | cytoplasm | - | SAUSA300_2255 | -
1 4-dihydroxy-2-naphthoate octaprenyltransferase | 1,4-Dihydroxy-2-naphthoate + H+ + all-trans-Octaprenyl diphosphate => CO2 + Diphosphate | cytoplasm | - | SAUSA300_0944 | -
isoheptadecanoyl-lipoteichoic acid synthesis n=24  unlinked  D-alanine substituted | 24 D-Alanine + 24 ATP + Isoheptadecanoyllipoteichoic acid n=24 linked unsubstituted => 24 AMP + Isoheptadecanoyllipoteichoic acid n=24 linked D-alanine substituted + 24 Diphosphate | cytoplasm | - | SAUSA300_0838 | -
Ethanol NAD oxidoreductase | Ethanol + NAD+ <=> Acetaldehyde + H+ + NADH | cytoplasm | - | SAUSA300_0151 or SAUSA300_0055 or SAUSA300_2317 or SAUSA300_0594 | -
rxn04673 | 1,4-Dihydroxy-2-naphthoate + Phytyl diphosphate => 2,3-dimethyl-6-phytylbenzene-1,4-diol + CO2 + H+ + Diphosphate | cytoplasm | - | SAUSA300_0944 | -
rxn04674 | 2,3-dimethyl-6-phytylbenzene-1,4-diol + S-Adenosyl-L-methionine => S-Adenosyl-L-homocysteine + H+ + Phylloquinone | cytoplasm | - | None [SAUSA300_1360] | -
4-Aminobutyraldehyde NAD oxidoreductase | 4-Aminobutanal + H2O + NADP+ => 4-Aminobutanoate + 2 H+ + NADPH | cytoplasm | - | SAUSA300_1901 or SAUSA300_2076 | -
anteisopentadecanoyl-lipoteichoic acid synthesis n=24  linked  N-acetylglucosamine substituted | Anteisopentadecanoyllipoteichoic acid n=24 linked unsubstituted + 24 UDP-N-acetyl-D-glucosamine <=> Anteisopentadecanoyllipoteichoic acid n=24 linked N-acetyl-D-glucosamine + 24 UDP | cytoplasm | - | SAUSA300_0731 | -
Propanoate CoA ligase AMP-forming | Propionyladenylate + Diphosphate => ATP + H+ + Propionate (n-C3:0) | cytoplasm | - | SAUSA300_1679 | -
acetate-CoA ligase (ADP-forming) | ATP + CoA + Propionate (n-C3:0) => ADP + Phosphate + Propanoyl-CoA | cytoplasm | - | SAUSA300_1679 | -
NAD(P)H-flavin oxidoreductase | FMN + H+ + NADPH => Reduced FMN + NADP+ | cytoplasm | - | SAUSA300_0340 | -
NADH ubiquinone oxidoreductase | H+ + NADH + Ubiquinone => NAD+ + Ubiquinol | cytoplasm | - | SAUSA300_0844 or SAUSA300_0841 | - Closed in the default model.
Succinate ubiquinone oxidoreductase | Ubiquinone + Succinate => Fumarate + Ubiquinol | cytoplasm | - | SAUSA300_1047 | - Closed in the default model.
Choline PQQ 1-oxidoreductase | Choline + Pyrroloquinoline-quinone <=> Betaine aldehyde + Reduced pyrroloquinoline-quinone | cytoplasm | - | SAUSA300_2545 | -
Choline 1-oxidoreductase | Betaine aldehyde + H2O + Pyrroloquinoline-quinone <=> Glycine betaine + H+ + Reduced pyrroloquinoline-quinone | cytoplasm | - | SAUSA300_2545 | -
D-Glucitol NAD 2-oxidoreductase | NAD+ + D-Sorbitol <=> D-Fructose + H+ + NADH | cytoplasm | - | None [SAUSA300_0244] | -
D-sorbitol dehydrogenase (R) | NAD+ + D-Sorbitol <=> D-Fructose + H+ + NADH | cytoplasm | - | SAUSA300_0242 or None [SAUSA300_0244] | -
rxn07624 | 3-hydroxy-5- oxohexanoyl-CoA + CoA <=> (S)-3-Hydroxybutanoyl-CoA + Acetyl-CoA | cytoplasm | - | None [SAUSA300_2505] | -
3-ketoacyl-CoA thiolase | Acetyl-CoA + Tetradecanoyl-CoA (n-C14:0CoA) <=> 3-Oxohexadecanoyl-CoA + CoA | cytoplasm | - | SAUSA300_0225 | -
3-ketoacyl-CoA thiolase | Acetyl-CoA + Hexanoyl-CoA (n-C6:0CoA) <=> 3-Oxooctanoyl-CoA + CoA | cytoplasm | - | - | -
Acetyl-CoA L-2 3 4 5-tetrahydrodipicolinate N2-acetyltransferase | Acetyl-CoA + H2O + 2,3,4,5-Tetrahydrodipicolinate <=> CoA + N-Acetyl-L-2-amino-6-oxopimelate | cytoplasm | - | SAUSA300_1290 | -
NALN6 | 2-Amino-3-phosphonopropanoate + N-Acetyl-L-2-amino-6-oxopimelate => 3-Phosphonopyruvate + N6-Acetyl-LL-2,6-diaminoheptanedioate | cytoplasm | - | SAUSA300_1669 or SAUSA300_0952 | -
maltose O-acetyltransferase | Acetyl-CoA + Maltose => Acetyl-maltose + CoA | cytoplasm | - | SAUSA300_2492 | -
Acetyl-CoA carbon-dioxide ligase ADP-forming | Acetyl-CoA + Carboxybiotin-carboxyl-carrier_protein <=> Holo-carboxylase + Malonyl-CoA | cytoplasm | - | SAUSA300_1647 and SAUSA300_1646 | -
b-ketoacyl synthetase (Anteiso-C19:0) | 2-Methylbutanoyl-CoA + 20 H+ + 7 Malonyl-CoA + 14 NADPH => 7 CO2 + 8 CoA + Fatty Acid (Anteiso-C19:0) + 6 H2O + 14 NADP+ | cytoplasm | - | None [FabH] and SAUSA300_0886 | -
b-ketoacyl synthetase (C20:0) | Acetyl-CoA + 26 H+ + 9 Malonyl-CoA + 18 NADPH => 9 CO2 + 10 CoA + Fatty Acid (C20:0) + 8 H2O + 18 NADP+ | cytoplasm | - | None [FabH] and SAUSA300_0886 | -
rxn03796 | 3-oxo-3-phenylpropanoyl-CoA + CoA <=> Acetyl-CoA + Benzoyl-CoA | cytoplasm | - | None [SAUSA300_2505] | -
Hydroxymethylglutaryl CoA synthase (ir) | Acetoacetyl-CoA + Acetyl-CoA + H2O => CoA + H+ + Hydroxymethylglutaryl-CoA | cytoplasm | - | SAUSA300_2484 | -
Hydroxymethylglutaryl CoA reductase (ir) | 2 H+ + Hydroxymethylglutaryl-CoA + 2 NADPH => CoA + (R)-Mevalonate + 2 NADP+ | cytoplasm | - | None [SAUSA300_2483] | -
R-Mevalonate NAD oxidoreductase CoA-acetylating | CoA + (R)-Mevalonate + 2 NAD+ <=> 2 H+ + Hydroxymethylglutaryl-CoA + 2 NADH | cytoplasm | - | None [SAUSA300_2483] | -
Plasmenylethanolamine ethanolamine phosphohydrolase | 1-O-(alk-1-enyl)-2-acyl-sn-glycero-3-phosphoethanolamine + H2O + H+ <=> 1-alkenyl-2-acylglycerol + Ethanolamine phosphate | cytoplasm | - | None [SAUSA300_1973] | -
beta-D-Glucose NAD 1-oxoreductase | beta-D-Glucose + NAD+ <=> D-glucono-1,5-lactone + H+ + NADH | cytoplasm | - | None [SAUSA300_2416] | -
beta-D-Glucose NADP 1-oxoreductase | beta-D-Glucose + NADP+ <=> D-glucono-1,5-lactone + H+ + NADPH | cytoplasm | - | None [SAUSA300_2416] | -
Protein-Npai-phosphohistidine sugar Npai-phosphotransferase | hydroquinone O-beta-D-glucopyranoside + H+ + Protein N(pi)-phospho-L-histidine <=> Arbutin 6-phosphate + a [protein]-L-histidine | cytoplasm | - | None [SAUSA300_2270] | -
Protein-Npai-phosphohistidine sugar Npai-phosphotransferase | H+ + Protein N(pi)-phospho-L-histidine + Salicin <=> a [protein]-L-histidine + Salicin 6-phosphate | cytoplasm | - | None [SAUSA300_1315] | -
rxn11965 | H+ + Protein N(pi)-phospho-L-histidine + Trehalose <=> a [protein]-L-histidine + alpha,alpha'-Trehalose 6-phosphate | cytoplasm | - | None [SAUSA300_1315] | -
ATP pyridoxal 5'-phosphotransferase | ATP + Pyridoxine => ADP + Pyridoxine 5'-phosphate | cytoplasm | - | None [SAUSA300_0562] | -
4-hydroxy-5-phenyltetrahydro-1 3-oxazin-2-one NAD oxidoreductase | 4-Hydroxy-5-phenyltetrahydro-1,3-oxazin-2-one + NAD+ <=> 5-Phenyl-1,3-oxazinane-2,4-dione + H+ + NADH | cytoplasm | - | None [SAUSA300_2147] | -
Glycocholate amidohydrolase | glycocholate + H2O <=> Cholate + Glycine | cytoplasm | - | None [SAUSA300_0269] | -
Taurocholate amidohydrolase | H2O + taurocholic acid <=> Cholate + Taurine | cytoplasm | - | None [SAUSA300_0269] | -
UDP-N-acetyl-D-mannosamine NAD 1-oxidoreductase | H2O + 2 NAD+ + UDP-N-acetyl-D-mannosamine <=> 3 H+ + 2 NADH + UDP-N-acetyl-D-mannosaminouronate | cytoplasm | - | None [SAUSA300_0166] | -
Xylitol NAD 2-oxidoreductase D-xylulose-forming | NAD+ + Xylitol <=> H+ + NADH + L-ribulose | cytoplasm | - | None [SAUSA300_0244] | -
UDP-N-acetylmuramoyl-L-alanyl-D-glutamate L-lysine ligase | ATP + L-Lysine + UDP-N-acetylmuramoyl-L-alanyl-D-glutamate => ADP + H+ + Phosphate + UDP-N-acetylmuramoyl-L-alanyl-gamma-D-glutamyl-L-lysine | cytoplasm | - | None [SAUSA300_0919] | -
Farnesyl-diphosphate farnesyl-diphosphate farnesyltransferase | 2 Farnesyl diphosphate <=> Diphosphate + presqualene diphosphate | cytoplasm | - | None [SAUSA300_2499] | -
Glutaryl-CoA acceptor 2 3-oxidoreductase decarboxylating | FAD + Glutaryl-CoA + H+ <=> Crotonoyl-CoA + CO2 + FADH2 | cytoplasm | - | None [SAUSA300_0227] | -
Retinol NAD oxidoreductase | NAD+ + Retinol <=> H+ + NADH + Retinal | cytoplasm | - | None [SAUSA300_2147] | -
N-acetylmuramate 6-phosphate hydrolase | N-acetylmuramate 6-phosphate + H2O <=> N-Acetyl-D-glucosamine 6-phosphate + D-Lactate | cytoplasm | - | None [SAUSA300_0193] | -
glyoxalase III | H2O + Methylglyoxal <=> H+ + D-Lactate | cytoplasm | - | None [SAUSA300_0536] | -
R-S-Lactoylglutathione methylglyoxal-lyase isomerizing | (R)-S-Lactoylglutathione <=> Reduced glutathione + Methylglyoxal | cytoplasm | - | None [SAUSA300_1458] | -
dehydrosqualene saturase | 15-cis-dehydrosqualene + FAD => all-trans-4,4'-diapophytofluene + FADH2 | cytoplasm | - | SAUSA300_2498 | -
4,4'-diapophytofluene desaturase | all-trans-4,4'-diapophytofluene + FAD => FADH2 + all-trans-4,4'-diapo-?-carotene | cytoplasm | - | SAUSA300_2498 | -
4,4'-diapo-x-carotene desaturase | FAD + all-trans-4,4'-diapo-?-carotene => all-trans-4,4'-diaponeurosporene + FADH2 | cytoplasm | - | SAUSA300_2498 | -
diaponeurosporene oxidase | all-trans-4,4'-diaponeurosporene + O2 => 4,4'-diaponeurosporenal + H2O | cytoplasm | - | None [SAUSA300_2501] | -
4,4'-diaponeurosporen-aldehyde dehydrogenase | 4,4'-diaponeurosporenal + H2O + NAD+ => 4,4'-diaponeurosporenoate + 2 H+ + NADH | cytoplasm | - | SAUSA300_1901 | -
Free Fatty Acid composition for SA | 7.7 Fatty acid (Iso-C17:0) + 18.1 Fatty acid (Anteiso-C17:0) + 19.3 Fatty acid (Iso-C15:0) + 32.7 Fatty acid (Anteiso-C15:0) + 4.7 Fatty acid (iso-C16:0) + 10.1 Hexadecanoate (n-C16:0) => SA Free Fatty Acids | cytoplasm | - | - | -
Diacylglycerol kinase | 0.02 1,2-Daicylglycerol (Saureus) + ATP => ADP + H+ + 0.02 phosphatidate (Saureus) | cytoplasm | - | SAUSA300_1529 | -
dethiobiotin synthase | ATP + CO2 + 7,8-Diaminononanoate => ADP + Dethiobiotin + 3 H+ + Phosphate | cytoplasm | - | SAUSA300_2373 | -
Dethiobiotin sulfur sulfurtransferase | 2 S-Adenosyl-L-methionine + Dethiobiotin + Sulfur => Biotin + 2 5'-Deoxyadenosine + 2 L-Methionine | cytoplasm | - | SAUSA300_2371 | -
3-dehydroquinate dehydratase | 3-Dehydroquinate <=> 3-Dehydroshikimate + H2O | cytoplasm | - | SAUSA300_0787 | -
formate dehydrogenase | Formate + NAD+ => CO2 + NADH | cytoplasm | - | SAUSA300_0179 and SAUSA300_2258 | -
acetohydroxy acid isomeroreductase | (S)-2-Acetolactate + H+ + NADPH => (R)-2,3-Dihydroxy-3-methylbutanoate + NADP+ | cytoplasm | - | SAUSA300_2009 | -
L-serine deaminase (rev) | L-Serine => Ammonium + Pyruvate | cytoplasm | - | SAUSA300_2470 and SAUSA300_2469 | -
glycerol teichoic acid synthesis (no sub, n=25) | N-Acetyl-D-glucosamine + 25 CDPglycerol + UDP-N-acetyl-D-mannosamine => 25 CMP + glycerol teichoic acid (n=25), unlinked, unsubstituted + 26 H+ + UDP | cytoplasm | - | SAUSA300_0625 and None [SAUSA300_0248] and SAUSA300_0626 and SAUSA300_0628 and SAUSA300_0624 and None [SAUSA300_0627] and (SAUSA300_0549 or SAUSA300_0550) and SAUSA300_0623 | -
glycerol techoic acid synthesis (D-ala, n=25) | N-Acetyl-D-glucosamine + 25 D-Alanine + 25 ATP + 25 CDPglycerol + UDP-N-acetyl-D-mannosamine => 25 AMP + 25 CMP + glycerol teichoic acid (n=25), unlinked, D-ala substituted + 26 H+ + 25 Diphosphate + UDP | cytoplasm | - | SAUSA300_0625 and None [SAUSA300_0248] and SAUSA300_0837 and SAUSA300_0835 and None [dltD] and SAUSA300_0626 and SAUSA300_0628 and SAUSA300_0624 and None [SAUSA300_0627] and (SAUSA300_0549 or SAUSA300_0550) and SAUSA300_0623 and SAUSA300_0836 | -
5-Glutamyl-peptide amino-acid 5-glutamyltransferase | L-3-Cyanoalanine + L-Glutamate <=> gamma-Glutamyl-beta-cyanoalanine + H2O | cytoplasm | - | SAUSA300_0204 | -
Glutamine-fructose-6-phosphate transaminase | D-Fructose 6-phosphate + L-Glutamine <=> D-Glucosamine 6-phosphate + L-Glutamate | cytoplasm | - | SAUSA300_2104 | -
5-Glutamyl-peptide amino-acid 5-glutamyltransferase | L-3-Cyanoalanine + L-Glutamate + H+ => CO2 + gamma-Glutamyl-3-aminopropiononitrile + H2O | cytoplasm | - | SAUSA300_0204 | -
glutamate dehydrogenase (NAD) | L-Glutamate + H2O + NAD+ => 2-Oxoglutarate + H+ + NADH + Ammonium | cytoplasm | - | SAUSA300_0861 | -
2-succinyl-5-enolpyruvyl-6-hydroxy-3-cyclohexene-1-carboxylate | 2-Oxoglutarate + H+ + Isochorismate => 2-succinyl-5-enolpyruvyl-6-hydroxy-3-cyclohexene-1-carboxylate + CO2 | cytoplasm | - | SAUSA300_0946 | -
2-succinyl-6-hydroxy-2 4-cyclohexadiene-1-carboxylate synthase | 2-succinyl-5-enolpyruvyl-6-hydroxy-3-cyclohexene-1-carboxylate => 2-Succinyl-6-hydroxy-2,4-cyclohexadiene-1-carboxylate + Pyruvate | cytoplasm | - | None [SAUSA300_0947] | -
L-Glutamate ferredoxin oxidoreductase transaminating | 2 Oxidized ferredoxin + 2 L-Glutamate <=> 2-Oxoglutarate + 2 Reduced ferredoxin + L-Glutamine + 2 H+ | cytoplasm | - | SAUSA300_2404 | -